ectocyc_23_juillet_correct_with_REVERSE (sthiele/pyasp): tRNA charging
Organism: an organism or community that the file does not name
19 reactions.
The model file names no subsystems; reactions are grouped by the subsystem or pathway that their identifiers have in BiGG, VMH, KEGG or MetaCyc, so a group may be only a fragment of its pathway.

- H+: H + tRNAphe: + L-phenylalanine: C9H11NO2 + ATP: C10H12N5O13P3 -> L-phenylalanyl-tRNAphe: + diphosphate: HO7P2 + AMP: C10H12N5O7P in the CCO-CYTOSOL. L-phenylalanine:tRNAPhe ligase (AMP-forming), no gene assigned.
- H+: H + tRNAleu: + L-leucine: C6H13NO2 + ATP: C10H12N5O13P3 -> L-leucyl-tRNAleu: + diphosphate: HO7P2 + AMP: C10H12N5O7P in the CCO-CYTOSOL. L-leucine:tRNALeu ligase (AMP-forming), no gene assigned.
- H+: H + tRNAile: + L-isoleucine: C6H13NO2 + ATP: C10H12N5O13P3 -> L-isoleucyl-tRNAile: + diphosphate: HO7P2 + AMP: C10H12N5O7P in the CCO-CYTOSOL. ISOLEUCINE--TRNA-LIGASE-RXN, no gene assigned.
- H+: H + L-tryptophan: C11H12N2O2 + tRNAtrp: + ATP: C10H12N5O13P3 -> AMP: C10H12N5O7P + diphosphate: HO7P2 + L-tryptophanyl-tRNAtrp: in the CCO-CYTOSOL. L-tryptophan-tRNATrp ligase (AMP-forming), no gene assigned.
- H+: H + tRNAhis: + L-histidine: C6H9N3O2 + ATP: C10H12N5O13P3 -> L-histidyl-tRNAhis: + diphosphate: HO7P2 + AMP: C10H12N5O7P in the CCO-CYTOSOL. HISTIDINE--TRNA-LIGASE-RXN, no gene assigned.
- H+: H + tRNAtyr: + L-tyrosine: C9H11NO3 + ATP: C10H12N5O13P3 -> L-tyrosyl-tRNAtyr: + diphosphate: HO7P2 + AMP: C10H12N5O7P in the CCO-CYTOSOL. L-tyrosine:tRNATyr ligase (AMP-forming), no gene assigned.
- H+: H + tRNAser: + L-serine: C3H7NO3 + ATP: C10H12N5O13P3 -> L-seryl-tRNAser: + diphosphate: HO7P2 + AMP: C10H12N5O7P in the CCO-CYTOSOL. L-serine:tRNASer ligase (AMP-forming), no gene assigned.
- H+: H + tRNAasn: + L-asparagine: C4H8N2O3 + ATP: C10H12N5O13P3 -> L-asparaginyl-tRNAasn: + diphosphate: HO7P2 + AMP: C10H12N5O7P in the CCO-CYTOSOL. ASPARAGINE--TRNA-LIGASE-RXN, no gene assigned.
- H+: H + tRNAala: + L-alanine: C3H7NO2 + ATP: C10H12N5O13P3 -> L-alanyl-tRNAala: + diphosphate: HO7P2 + AMP: C10H12N5O7P in the CCO-CYTOSOL. ALANINE--TRNA-LIGASE-RXN, no gene assigned.
- H+: H + tRNAcys: + L-cysteine: C3H7NO2S + ATP: C10H12N5O13P3 -> L-cysteinyl-tRNAcys: + diphosphate: HO7P2 + AMP: C10H12N5O7P in the CCO-CYTOSOL. CYSTEINE--TRNA-LIGASE-RXN, no gene assigned.
- H+: H + tRNAthr: + L-threonine: C4H9NO3 + ATP: C10H12N5O13P3 -> L-threonyl-tRNAthr: + diphosphate: HO7P2 + AMP: C10H12N5O7P in the CCO-CYTOSOL. L-threonine:tRNAThr ligase (AMP-forming), no gene assigned.
- H+: H + tRNAasp: + L-aspartate: C4H6NO4 + ATP: C10H12N5O13P3 -> L-aspartyl-tRNAasp: + diphosphate: HO7P2 + AMP: C10H12N5O7P in the CCO-CYTOSOL. ASPARTATE--TRNA-LIGASE-RXN, no gene assigned.
- H+: H + tRNAgly: + glycine: C2H5NO2 + ATP: C10H12N5O13P3 -> glycyl-tRNAgly: + diphosphate: HO7P2 + AMP: C10H12N5O7P in the CCO-CYTOSOL. GLYCINE--TRNA-LIGASE-RXN, no gene assigned.
- H+: H + tRNApro: + L-proline: C5H9NO2 + ATP: C10H12N5O13P3 -> L-prolyl-tRNApro: + diphosphate: HO7P2 + AMP: C10H12N5O7P in the CCO-CYTOSOL. L-proline:tRNAPro ligase (AMP-forming), no gene assigned.
- H+: H + L-lysine: C6H15N2O2 + tRNAlys: + ATP: C10H12N5O13P3 -> L-lysyl-tRNAlys: + diphosphate: HO7P2 + AMP: C10H12N5O7P in the CCO-CYTOSOL. L-lysine-transfer RNA ligase, no gene assigned.
- H+: H + tRNAarg: + L-arginine: C6H15N4O2 + ATP: C10H12N5O13P3 -> L-arginyl-tRNAarg: + diphosphate: HO7P2 + AMP: C10H12N5O7P in the CCO-CYTOSOL. ARGININE--TRNA-LIGASE-RXN, no gene assigned.
- H+: H + tRNAgln: + L-glutamine: C5H10N2O3 + ATP: C10H12N5O13P3 -> L-glutaminyl-tRNAgln: + diphosphate: HO7P2 + AMP: C10H12N5O7P in the CCO-CYTOSOL. GlnRS, no gene assigned.
- H+: H + tRNAmet: + L-methionine: C5H11NO2S + ATP: C10H12N5O13P3 -> L-methionyl-tRNAmet: + diphosphate: HO7P2 + AMP: C10H12N5O7P in the CCO-CYTOSOL. L-methionine:tRNAMet ligase (AMP-forming), no gene assigned.
- H+: H + tRNAval: + L-valine: C5H11NO2 + ATP: C10H12N5O13P3 -> L-valyl-tRNAval: + diphosphate: HO7P2 + AMP: C10H12N5O7P in the CCO-CYTOSOL. L-valine:tRNAVal ligase (AMP-forming), no gene assigned.